AGORA2 Streptococcus agalactiae GB00264: Urea cycle
Organism: Streptococcus agalactiae GB00264
5 reactions and 6 genes.

1. L-Glutamate 5-Semialdehyde Dehydratase (Spontaneous)
   L-Glutamate 5-semialdehyde → 1-Pyrroline-5-carboxylate + H2O + H+  (cytosol)

2. Glycine Amidinotransferase, Cytosolic, EC 2.1.4.1
   L-arginine + Glycine ⇌ guanidinoacetic acid + Ornithine  (cytosol)
   Genes: SAG0322_RS118980 or fsa [WP_000873297.1] or SAG0322_RS115630 or SAG0322_RS115285

3. ornithine carbamoyltransferase, EC 2.1.3.3
   Carbamoyl phosphate + Ornithine ⇌ L-citrulline + H+ + phosphate  (cytosol)
   Genes: 1154913.3.167_21.peg or 1154913.3.230_21.peg

4. Ornithine Decarboxylase, EC 4.1.1.17
   H+ + Ornithine → CO2 + Putrescine  (cytosol)

5. Spermidine Synthase, EC 2.5.1.16
   S-Adenosylmethioninamine + Putrescine → 5-Methylthioadenosine + H+ + Spermidine  (cytosol)